The Consensus Genome-Scale Metabolic Model of Yeast (hongzhonglu/digital_cell_course): Glycolysis / gluconeogenesis
Organism: Saccharomyces cerevisiae S288C
25 reactions and 42 genes.

reaction | equation | compartment | EC | gene rule | PMID
mitochondrial alcohol dehydrogenase | acetaldehyde + H+ + NADH -> ethanol + NAD | mitochondrion | 1.1.1.1 | ADH4 or ADH3 | 12499363
D-fructose 1-phosphate D-glyceraldehyde-3-phosphate-lyase | D-fructose 1-phosphate <-> D-glyceraldehyde + dihydroxyacetone phosphate | cytoplasm | 4.1.2.13 | FBA1 | -
fructose-bisphosphate aldolase | D-fructose 1,6-bisphosphate <-> dihydroxyacetone phosphate + glyceraldehyde 3-phosphate | cytoplasm | 4.1.2.13 | FBA1 | 8435847
sedoheptulose 1,7-bisphosphate D-glyceraldehyde-3-phosphate-lyase | sedoheptulose 1,7-bisphosphate <-> D-erythrose 4-phosphate + dihydroxyacetone phosphate | cytoplasm | 4.1.2.13 | FBA1 | -
triose-phosphate isomerase | dihydroxyacetone phosphate <-> glyceraldehyde 3-phosphate | cytoplasm | 5.3.1.1 | TPI1 | 6759603
glyceraldehyde-3-phosphate dehydrogenase | glyceraldehyde 3-phosphate + NAD + phosphate <-> 1,3-bisphospho-D-glycerate + H+ + NADH | cytoplasm | 1.2.1.12 | TDH3 or TDH1 or TDH2 | 3905788
diphosphoglyceromutase | 1,3-bisphospho-D-glycerate <-> 2,3-bisphospho-D-glyceric acid + H+ | cytoplasm | 5.4.2.11 | GPM1 | 6313356
phosphoglycerate kinase | 1,3-bisphospho-D-glycerate + ADP <-> 3-phosphonato-D-glycerate(3-) + ATP | cytoplasm | 2.7.2.3 | PGK1 | 6347186
phosphoglycerate mutase | 3-phosphonato-D-glycerate(3-) <-> 2-phospho-D-glyceric acid | cytoplasm | 5.4.2.11 | YOR283W or GPM1 | 3033435
enolase | 2-phospho-D-glyceric acid <-> H2O + phosphoenolpyruvate | cytoplasm | 4.2.1.11 | ERR2 or ENO1 or ENO2 or ERR3 or ERR1 | 7520111
pyruvate kinase | ADP + H+ + phosphoenolpyruvate -> ATP + pyruvate | cytoplasm | 2.7.1.40 | CDC19 or PYK2 | 6185493
pyruvate decarboxylase | H+ + pyruvate -> acetaldehyde + CO2 | cytoplasm | 4.1.1.-, 4.1.1.1, 4.1.1.43, 4.1.1.74 | PDC6 or PDC1 or PDC5 | -
aldehyde dehydrogenase (acetaldehyde, NADP) | acetaldehyde + H2O + NADP(+) -> acetate + 2 H+ + NADPH | cytoplasm | 1.2.1.4 | ALD6 | 15256563
pyruvate decarboxylase (acetoin-forming) | acetaldehyde + H+ + pyruvate -> (R)-acetoin + CO2 | cytoplasm | 4.1.1.-, 4.1.1.1, 4.1.1.43, 4.1.1.74 | PDC6 or PDC1 or PDC5 | 12902239
alcohol dehydrogenase, (acetaldehyde to ethanol) | acetaldehyde + H+ + NADH -> ethanol + NAD | cytoplasm | 1.1.1.1 | ADH5 or ADH1 | 12499363
acetaldehyde dehydrogenase | acetaldehyde + H2O + NAD -> acetate + 2 H+ + NADH | cytoplasm | 1.2.1.3 | HFD1 or ALD2 or ALD5 or ALD4 | -
hexokinase (D-fructose:ATP) | ATP + D-fructose -> ADP + D-fructose 6-phosphate + H+ | cytoplasm | 2.7.1.1 | NGK1 or HXK1 or HXK2 | -
glucose-6-phosphate isomerase | D-glucose 6-phosphate <-> D-fructose 6-phosphate | cytoplasm | 5.3.1.9 | PGI1 | 8435847
phosphofructokinase | ATP + D-fructose 6-phosphate -> ADP + D-fructose 1,6-bisphosphate + H+ | cytoplasm | 2.7.1.11 | PFK1 and PFK2 | 3007939
hexokinase (D-glucose:ATP) | ATP + D-glucose -> ADP + D-glucose 6-phosphate + H+ | cytoplasm | 2.7.1.1, 2.7.1.2 | NGK1 or GLK1 or HXK1 or HXK2 or EMI2 | 6394965
hexokinase (D-mannose:ATP) | ATP + D-mannose -> ADP + D-mannose 6-phosphate + H+ | cytoplasm | 2.7.1.1 | NGK1 or HXK1 or HXK2 | -
pyruvate dehydrogenase | CoA + NAD + pyruvate -> acetyl-CoA + CO2 + NADH | mitochondrion | 1.2.4.1, 1.8.1.4, 2.3.1.12 | PDB1 and PDA1 and LPD1 and PDX1 and LAT1 | 8433986
alpha-D-Glucose 6-phosphate ketol-isomerase | alpha-D-Glucose 6-phosphate <-> beta-D-Glucose 6-phosphate | cytoplasm | 5.1.3.15 | YMR099C | -
phosphofructokinase (s7p) | ATP + sedoheptulose 7-phosphate -> ADP + H+ + sedoheptulose 1,7-bisphosphate | cytoplasm | 2.7.1.11 | PFK1 and PFK2 | -
sedoheptulose bisphosphatase | H2O + sedoheptulose 1,7-bisphosphate -> phosphate + sedoheptulose 7-phosphate | cytoplasm | 3.1.3.37 | SHB17 | 21663798, 22672422